One subsystem of Path2Models BMID000000142156, a genome-scale metabolic model of Salmonella paratyphi B (strain ATCC BAA-1250 / SPB7): 12 reactions and 22 genes.
The model assigns no subsystems; reactions are grouped by the KEGG pathway of their KEGG reaction, so a group may be only a fragment of its pathway. Arrows are two-way because the pipeline did not curate directions.

- H(+) + 3-phospho-D-glycerate + ADP <=> D-glycerate + ATP in the intracellular. ATP:(R)-glycerate 3-phosphotransferase (EC 2.7.1.31), encoded by SPAB_00457 or SPAB_03039 or SPAB_03680 or SPAB_04053 or MetaCyc_GH9O_3032_MONOMER.
- 3-[alpha-D-galactosyl-(1->6)-beta-D-galactosyl]-1,2-diacyl-sn-glycerol + H2O <=> D-galactopyranose + 1,2-diacyl-3-beta-D-galactosyl-sn-glycerol in the intracellular. Digalactosyl-diacylglycerol galactohydrolase (EC 3.2.1.22), encoded by SPAB_05300.
- H(+) + ADP + glycerone phosphate <=> ATP + glycerone in the intracellular. ATP:glycerone phosphotransferase (EC 2.7.1.29), no gene assigned.
- H(+) + NADH(2-) + glycerone <=> NAD(+) + alditol in the intracellular. glycerol:NAD+ 2-oxidoreductase (EC 1.1.1.1, 1.1.1.14, 1.1.1.287, 1.1.1.6, 1.1.99.22), encoded by SPAB_04384 or SPAB_05091 or MetaCyc_GH9O_4373_MONOMER or MetaCyc_GH9O_5081_MONOMER.
- H(+) + sn-glycerol 3-phosphate(2-) + ADP <=> ATP + alditol in the intracellular. ATP:glycerol 3-phosphotransferase (EC 2.7.1.30), encoded by SPAB_05061 or MetaCyc_GH9O_5051_MONOMER.
- H(+) + glycerone + NADPH <=> NADP(+) + alditol in the intracellular. glycerol:NADP+ 2-oxidoreductase (glycerone-forming) (EC 1.1.1.-, 1.1.1.156), encoded by SPAB_04384 or SPAB_05091.
- H2O + sn-glycerol 3-phosphate(2-) <=> alditol + phosphate in the intracellular. sn-glycerol-3-phosphate phosphohydrolase (EC 3.1.3.21), encoded by SPAB_05061.
- a 1,2-diacylglycerol-3-phosphate + CoA <=> 1-acyl-sn-glycerol 3-phosphate + acyl-CoA in the intracellular. acyl-CoA:1-acyl-sn-glycerol-3-phosphate 2-O-acyltransferase (EC 2.3.1.51), encoded by SPAB_03963 or MetaCyc_GH9O_3953_MONOMER.
- CoA + 1-acyl-sn-glycerol 3-phosphate <=> acyl-CoA + sn-glycerol 3-phosphate(2-) in the intracellular. acyl-CoA:sn-glycerol-3-phosphate 1-O-acyltransferase (EC 2.3.1.15), encoded by SPAB_02331 or SPAB_04002 or SPAB_05218 or MetaCyc_GH9O_3992_MONOMER or MetaCyc_GH9O_5207_MONOMER.
- Diglucosyl-diacylglycerol + sn-glycerol 3-phosphate(2-) <=> Glycerophosphoglycoglycerolipid + 1,2-diacyl-sn-glycerol in the intracellular. Phosphatidylglycerol:membrane-derived-oligosaccharide-D-glucose glycerophosphotransferase (EC 2.7.8.20), encoded by SPAB_05714.
- H(+) + a 1,2-diacylglycerol-3-phosphate + ADP <=> ATP + 1,2-diacyl-sn-glycerol in the intracellular. ATP:1,2-diacylglycerol 3-phosphotransferase (EC 2.7.1.107), encoded by SPAB_05219 or MetaCyc_GH9O_5208_MONOMER.
- 1,2-diacyl-sn-glycerol + phosphate <=> a 1,2-diacylglycerol-3-phosphate + H2O in the intracellular. 1,2-diacyl-sn-glycerol 3-phosphate phosphohydrolase (EC 3.1.3.4, 3.1.3.81), encoded by SPAB_05219.

Genes: SPAB_00457, SPAB_03039, SPAB_03680, SPAB_04053, MetaCyc_GH9O_3032_MONOMER, SPAB_03963, MetaCyc_GH9O_3953_MONOMER, SPAB_02331, SPAB_04002, SPAB_05218, MetaCyc_GH9O_3992_MONOMER, MetaCyc_GH9O_5207_MONOMER, SPAB_05061, MetaCyc_GH9O_5051_MONOMER, SPAB_04384, SPAB_05091, MetaCyc_GH9O_4373_MONOMER, MetaCyc_GH9O_5081_MONOMER, SPAB_05300, SPAB_05714, SPAB_05219, MetaCyc_GH9O_5208_MONOMER

Subsystem: Glycerolipid metabolism